Cardiolipin Biosynthesis CL(8:0/14:0/19:0/22:0) (SMP0674357)

Organism: Rattus norvegicus
Category: Metabolite Pathway / Metabolic
Propagated by homology from SMP0230263

Description:
Cardiolipin (CL) is an important component of the inner mitochondrial membrane where it constitutes about 20% of the total lipid composition. It is essential for the optimal function of numerous enzymes that are involved in mitochondrial energy metabolism (Wikipedia). Cardiolipin biosynthesis occurs mainly in the mitochondria, but there also exists an alternative synthesis route for CDP-diacylglycerol that takes place in the endoplasmic reticulum. This second route may supplement this pathway. All membrane-localized enzymes are coloured dark green in the image. First, dihydroxyacetone phosphate (or glycerone phosphate) from glycolysis is used by the cytosolic enzyme glycerol-3-phosphate dehydrogenase [NAD(+)] to synthesize sn-glycerol 3-phosphate. Second, the mitochondrial outer membrane enzyme glycerol-3-phosphate acyltransferase esterifies an acyl-group to the sn-1 position of sn-glycerol 3-phosphate to form 1-acyl-sn-glycerol 3-phosphate (lysophosphatidic acid or LPA). Third, the enzyme 1-acyl-sn-glycerol-3-phosphate acyltransferase converts LPA into phosphatidic acid (PA or 1,2-diacyl-sn-glycerol 3-phosphate) by esterifying an acyl-group to the sn-2 position of the glycerol backbone. PA is then transferred to the inner mitochondrial membrane to continue cardiolipin synthesis. Fourth, magnesium-dependent phosphatidate cytidylyltransferase catalyzes the conversion of PA into CDP-diacylglycerol. Fifth, CDP-diacylglycerol--glycerol-3-phosphate 3-phosphatidyltransferase synthesizes phosphatidylglycerophosphate (PGP). Sixth, phosphatidylglycerophosphatase and protein-tyrosine phosphatase dephosphorylates PGP to form phosphatidylglycerol (PG). Last, cardiolipin synthase catalyzes the synthesis of cardiolipin by transferring a phosphatidyl group from a second CDP-diacylglycerol to PG. It requires a divalent metal cation cofactor.

References:
PMID 15057822, PMID 22673903, PMID 15489334, PMID 15632090